One subsystem of Lactobacillus plantarum strain Nizo2264 (Tjmoutinho/Lactobacillus), a genome-scale metabolic model of Lactiplantibacillus plantarum: 11 reactions and 8 genes.
The model file names no subsystems; reactions are grouped by the subsystem or pathway that their identifiers have in BiGG, VMH, KEGG or MetaCyc, so a group may be only a fragment of its pathway.

1. ATP:pantothenate 4'-phosphotransferase, EC 2.7.1.33
   ATP + PAN <=> ADP + H+ + 4-phosphopantothenate  (cytosol)
   Genes: 1590_._238_._peg_._2839 or 1590_._238_._peg_._2839

2. (R)-4'-Phosphopantothenate:L-cysteine ligase, EC 6.3.2.5
   CTP + L-Cysteine + 4-phosphopantothenate => PPi + CMP + 2 H+ + (R)-4'-Phosphopantothenoyl-L-cysteine  (cytosol)
   Genes: 1590_._238_._peg_._1092

3. ATP:pantothenate 4'-phosphotransferase, EC 2.7.1.33
   ATP + N-Pantothenoylcysteine <=> ADP + H+ + (R)-4'-Phosphopantothenoyl-L-cysteine  (cytosol)
   Genes: 1590_._238_._peg_._2839

4. N-[(R)-4'-Phosphopantothenoyl]-L-cysteine carboxy-lyase, EC 4.1.1.36
   H+ + (R)-4'-Phosphopantothenoyl-L-cysteine => CO2 + Phosphopantetheine  (cytosol)
   Genes: 1590_._238_._peg_._1092 and 1590_._238_._peg_._1092

5. ATP:pantetheine-4'-phosphate adenylyltransferase, EC 2.7.7.3
   ATP + Phosphopantetheine <=> PPi + Dephospho-CoA  (cytosol)
   Genes: 1590_._238_._peg_._360

6. ATP:dephospho-CoA 3'-phosphotransferase, EC 2.7.1.24
   ATP + Dephospho-CoA => ADP + CoA + H+  (cytosol)
   Genes: 1590_._238_._peg_._1187

7. ATP:pantothenate 4'-phosphotransferase, EC 2.7.1.33, 2.7.1.34
   ATP + Pantetheine <=> ADP + H+ + Phosphopantetheine  (cytosol)
   Genes: 1590_._238_._peg_._2839

8. (R)-4'-Phosphopantothenate:L-cysteine ligase, EC 6.3.2.5, 6.3.2.51
   ATP + L-Cysteine + 4-phosphopantothenate => PPi + AMP + 2 H+ + (R)-4'-Phosphopantothenoyl-L-cysteine  (cytosol)
   Genes: 1590_._238_._peg_._1092

9. (R)-Pantoate:NADP+ 2-oxidoreductase, EC 1.1.1.169
   NADP + Pantoate <=> NADPH + H+ + 2-Dehydropantoate  (cytosol)
   Genes: (1590_._238_._peg_._2045 or 1590_._238_._peg_._2243 or 1590_._238_._peg_._2645) or (1590_._238_._peg_._2045 or 1590_._238_._peg_._2243 or 1590_._238_._peg_._2645)

10. 5,10-Methylenetetrahydrofolate:3-methyl-2-oxobutanoate hydroxymethyltransferase, EC 2.1.2.11
   H2O + 3-Methyl-2-oxobutanoate + 5-10-Methylenetetrahydrofolate <=> Tetrahydrofolate + 2-Dehydropantoate  (cytosol)
   Genes: 1590_._238_._peg_._2183

11. CoA:apo-[acyl-carrier-protein] pantetheinephosphotransferase, EC 2.7.8.-, 2.7.8.7
   CoA + apo-ACP => Adenosine 3-5-bisphosphate + ACP  (cytosol)

Genes: 1590_._238_._peg_._1092, 1590_._238_._peg_._1187, 1590_._238_._peg_._360, 1590_._238_._peg_._2839, 1590_._238_._peg_._2045, 1590_._238_._peg_._2243, 1590_._238_._peg_._2645, 1590_._238_._peg_._2183

Subsystem: Pantothenate and CoA biosynthesis